Transport in Prevotella enoeca F0113
Subsystem of EMBL GEMs Prevotella enoeca F0113, a genome-scale metabolic model of Prevotella enoeca F0113. It holds 42 reactions and 16 genes.
The model file names no subsystems; reactions are grouped by the subsystem or pathway that their identifiers have in BiGG, VMH, KEGG or MetaCyc, so a group may be only a fragment of its pathway.

1. Adenosine transport in via proton symport
   Adenosine [extracellular space] + H+ [extracellular space] → Adenosine [cytosol] + H+ [cytosol]
   Genes: WP_025065944.1

2. L asparagine reversible transport via proton symport
   L-Asparagine [extracellular space] + H+ [extracellular space] ⇌ L-Asparagine [cytosol] + H+ [cytosol]

3. Cadmium transport out via ABC system, EC 3.6.3.46
   ATP [cytosol] + Cadmium [cytosol] + H2O [cytosol] → ADP [cytosol] + H+ [cytosol] + Phosphate [cytosol] + Cadmium [extracellular space]
   Genes: WP_060544494.1

4. Oligo-cellulose (6) transport via ABC system
   ATP [cytosol] + H2O [cytosol] + Cellulose (n=6 repeating units) [extracellular space] → ADP [cytosol] + H+ [cytosol] + Phosphate [cytosol] + Cellulose (n=6 repeating units) [cytosol]

5. Choline sulfate transport in via ABC system
   ATP [cytosol] + H2O [cytosol] + Choline sulfate [extracellular space] → ADP [cytosol] + H+ [cytosol] + Phosphate [cytosol] + Choline sulfate [cytosol]

6. Cytosine transport in via proton symport
   Cytosine [extracellular space] + H+ [extracellular space] → Cytosine [cytosol] + H+ [cytosol]

7. Copper export via ATPase, EC 3.6.3.4
   ATP [cytosol] + Cu2+ [cytosol] + H2O [cytosol] → ADP [cytosol] + H+ [cytosol] + Phosphate [cytosol] + Cu2+ [extracellular space]
   Genes: WP_060544403.1

8. Cytidine transport in via proton symport
   Cytidine [extracellular space] + H+ [extracellular space] → Cytidine [cytosol] + H+ [cytosol]
   Genes: WP_025065944.1

9. Dodecanoate transport via proton symport
   Dodecanoate (n-C12:0) [periplasm] + H+ [periplasm] → Dodecanoate (n-C12:0) [cytosol] + H+ [cytosol]

10. Iron (II) transport via ABC system
   ATP [cytosol] + H2O [cytosol] + Fe2+ [extracellular space] → ADP [cytosol] + Fe2+ [cytosol] + H+ [cytosol] + Phosphate [cytosol]
   Genes: WP_025066299.1 or WP_025066401.1

11. D galactose transport in via proton symport
   D-Galactose [extracellular space] + H+ [extracellular space] → D-Galactose [cytosol] + H+ [cytosol]
   Genes: WP_025065407.1

12. Galactitol transport via PEP:Pyr PTS
   Phosphoenolpyruvate [cytosol] + Galactitol [extracellular space] → Galactitol 1-phosphate [cytosol] + Pyruvate [cytosol]

13. D-gluconate transport via proton symport, reversible
   D-Gluconate [extracellular space] + H+ [extracellular space] ⇌ D-Gluconate [cytosol] + H+ [cytosol]

14. Glucan transport via ATP transporter
   ATP [cytosol] + H2O [cytosol] + Beta-1,3/1,4-glucan (Barley, n=6, Glc beta1->3,4 Glc) [extracellular space] → ADP [cytosol] + H+ [cytosol] + Phosphate [cytosol] + Beta-1,3/1,4-glucan (Barley, n=6, Glc beta1->3,4 Glc) [cytosol]

15. Glucan transport via ATP transporter
   ATP [cytosol] + H2O [cytosol] + Beta-1,3/1,4-glucan (Barley, n=4, Glc beta1->3,4 Glc) [extracellular space] → ADP [cytosol] + H+ [cytosol] + Phosphate [cytosol] + Beta-1,3/1,4-glucan (Barley, n=4, Glc beta1->3,4 Glc) [cytosol]

16. Glycogen transport in
   Glycogen [extracellular space] → Glycogen [cytosol]

17. Hexadecanoate transport via proton symport
   H+ [periplasm] + Hexadecanoate (n-C16:0) [periplasm] → H+ [cytosol] + Hexadecanoate (n-C16:0) [cytosol]
   Genes: WP_025064965.1

18. L histidine reversible transport via proton symport
   H+ [extracellular space] + L-Histidine [extracellular space] ⇌ H+ [cytosol] + L-Histidine [cytosol]

19. Inosine transport in via proton symport
   H+ [extracellular space] + Inosine [extracellular space] → H+ [cytosol] + Inosine [cytosol]
   Genes: WP_025065944.1

20. Potassium transport via uniport (facilitated diffusion)
   Potassium [extracellular space] → Potassium [cytosol]
   Genes: WP_060544324.1

21. Laminoribiose transport via ABC-transporter
   ATP [cytosol] + H2O [cytosol] + Laminaribiose [extracellular space] → ADP [cytosol] + H+ [cytosol] + Phosphate [cytosol] + Laminaribiose [cytosol]

22. MALTHPabc
   ATP [cytosol] + H2O [cytosol] + Maltoheptaose [extracellular space] → ADP [cytosol] + H+ [cytosol] + Maltoheptaose [cytosol] + Phosphate [cytosol]

23. Mannotetraose transport via ABC transporter
   ATP [cytosol] + H2O [cytosol] + Mannotetraose [extracellular space] → ADP [cytosol] + H+ [cytosol] + Phosphate [cytosol] + Mannotetraose [cytosol]

24. Magnesium transport via ABC system, EC 3.6.3.2
   ATP [cytosol] + H2O [cytosol] + Magnesium [extracellular space] → ADP [cytosol] + H+ [cytosol] + Magnesium [cytosol] + Phosphate [cytosol]
   Genes: WP_025065829.1

25. Manganese transport via ABC system, EC 3.6.3.35
   ATP [cytosol] + H2O [cytosol] + Mn2+ [extracellular space] → ADP [cytosol] + H+ [cytosol] + Mn2+ [cytosol] + Phosphate [cytosol]
   Genes: WP_025065964.1 and WP_025066294.1 and WP_025066295.1

26. Manganese transport in via proton symport
   H+ [extracellular space] + Mn2+ [extracellular space] → H+ [cytosol] + Mn2+ [cytosol]
   Genes: WP_025066015.1

27. Nickel transport via ABC system, EC 3.6.3.24
   ATP [cytosol] + H2O [cytosol] + Nickel [extracellular space] → ADP [cytosol] + H+ [cytosol] + Nickel [cytosol] + Phosphate [cytosol]

28. O-antigen unit (O5) translocase
   H+ [periplasm] + Undecaprenyl diphosphate galactose-rhamnose-mannose-abequose-acetyl [cytosol] → H+ [cytosol] + Undecaprenyl diphosphate galactose-rhamnose-mannose-abequose-acetyl [periplasm]

29. O-antigen unit (O5) translocase
   Undecaprenyl diphosphate galactose-rhamnose-mannose-abequose-acetyl [periplasm] → Undecaprenyl diphosphate galactose-rhamnose-mannose-abequose-acetyl [extracellular space]

30. Pdima translocase
   Phthiocerol dimycocerosate A (Mtb) [cytosol] → Phthiocerol dimycocerosate A (Mtb) [extracellular space]

31. Phosphate transport in/out via three Na+ symporter
   3 Sodium [extracellular space] + Phosphate [extracellular space] → 3 Sodium [cytosol] + Phosphate [cytosol]
   Genes: WP_025065494.1

32. Sulfate transport in via proton symport
   H+ [extracellular space] + Sulfate [extracellular space] → H+ [cytosol] + Sulfate [cytosol]
   Genes: WP_025065733.1

33. Sucrose transport via PEP:Pyr PTS
   Phosphoenolpyruvate [cytosol] + Sucrose [extracellular space] → Pyruvate [cytosol] + Sucrose 6-phosphate [cytosol]

34. Tartrate/succinate antiporter
   Succinate [cytosol] + L-tartrate [extracellular space] ⇌ L-tartrate [cytosol] + Succinate [extracellular space]

35. Thymidine transport in via proton symport
   H+ [extracellular space] + Thymidine [extracellular space] → H+ [cytosol] + Thymidine [cytosol]
   Genes: WP_025065944.1

36. L threonine reversible transport via proton symport
   H+ [extracellular space] + L-Threonine [extracellular space] ⇌ H+ [cytosol] + L-Threonine [cytosol]

37. Tetradecanoate transport via proton symport
   H+ [periplasm] + Tetradecanoate (n-C14:0) [periplasm] → H+ [cytosol] + Tetradecanoate (n-C14:0) [cytosol]

38. Xanthine transport in via proton symport
   H+ [extracellular space] + Xanthine [extracellular space] → H+ [cytosol] + Xanthine [cytosol]
   Genes: WP_025066267.1

39. Xylotriose ABC transport
   ATP [cytosol] + H2O [cytosol] + Xylotriose [extracellular space] → ADP [cytosol] + H+ [cytosol] + Phosphate [cytosol] + Xylotriose [cytosol]

40. Oligo-xylan ABC transport
   ATP [cytosol] + H2O [cytosol] + Xylan (4 backbone units, 1 glcur side chain) [extracellular space] → ADP [cytosol] + H+ [cytosol] + Phosphate [cytosol] + Xylan (4 backbone units, 1 glcur side chain) [cytosol]

41. Xylobiose ABC transport
   ATP [cytosol] + H2O [cytosol] + Xylobiose [extracellular space] → ADP [cytosol] + H+ [cytosol] + Phosphate [cytosol] + Xylobiose [cytosol]

42. Zinc transport via ABC system, EC 3.6.3.5
   ATP [cytosol] + H2O [cytosol] + Zinc [extracellular space] → ADP [cytosol] + H+ [cytosol] + Phosphate [cytosol] + Zinc [cytosol]
   Genes: WP_025065964.1 and WP_025066294.1 and WP_025066295.1